Aminobenzoate degradation in an organism or community that the file does not name
Subsystem of 1496.5999.PATRIC.KEGGprot.bhi (csbl/cdifficile_diet_interactions), a genome-scale metabolic model of an organism or community that the file does not name. It holds 4 reactions and 8 genes.
The model file names no subsystems; reactions are grouped by the subsystem or pathway that their identifiers have in BiGG, VMH, KEGG or MetaCyc, so a group may be only a fragment of its pathway.
Gene identifiers with a prefix, such as cdf:CD630_26780, appear to be sequence matches in KEGG and can belong to other species.

1. 3-hydroxy-5-oxohexanoyl-CoA:acetate CoA-transferase, EC 2.8.3.-, 2.8.3.8
   3-Hydroxy-5-oxohexanoate + Acetyl-CoA ⇌ 3-Hydroxy-5-oxohexanoyl-CoA + Acetate  (cytosol)
   Genes: cdf:CD630_26780 or cdc:CD196_2518

2. Acylamide aminohydrolase, EC 3.5.1.4
   Benzamide + H2O → NH3 + Benzoate  (cytosol)
   Genes: fbt:D770_25305 or vei:Veis_0353 or lagg:B0E33_10030

3. Nitrile aminohydrolase, EC 3.5.5.1
   Cyanobenzene + 2 H2O ⇌ NH3 + Benzoate  (cytosol)
   Genes: cdf:CD630_28420 or lrs:PX52LOC_04805

4. 4-Hydroxybenzoate Carboxy-Lyase (Phenol-Forming), EC 4.1.1.61
   4-Hydroxybenzoate + H+ → Phenol + CO2  (cytosol)
   Genes: din:Selin_2041